AGORA2 Salmonella enterica subsp enterica serovar Montevideo str 4441 H: Biotin metabolism
Organism: Salmonella enterica subsp enterica serovar Montevideo str 4441 H
19 reactions and 13 genes.

reaction | equation | compartment | EC | gene rule | PMID
AOXSr: 8-amino-7-oxononanoate synthase | L-alanine + H+ + Pimeloyl-CoA <-> 8-Amino-7-oxononanoate + CO2 + CoA | cytosol | 2.3.1.47 | - | -
AMAOTr: adenosylmethionine-8-amino-7-oxononanoate transaminase | 8-Amino-7-oxononanoate + S-Adenosyl-L-methionine <-> S-Adenosyl-4-methylthio-2-oxobutanoate + 7,8-Diaminononanoate | cytosol | 2.6.1.62 | 766761.3.2495.peg | -
DBTS: dethiobiotin synthase | ATP + CO2 + 7,8-Diaminononanoate -> ADP + Dethiobiotin + 3 H+ + phosphate | cytosol | 6.3.3.3 | 766761.3.2491.peg or 766761.3.2892.peg | -
BTS4: Biotin synthase | S-Adenosyl-L-methionine + Dethiobiotin + Sulfur -> Biotin + 5-Deoxyadenosine + H+ + L-methionine | cytosol | 2.8.1.6 | 766761.3.2494.peg | -
BAAH: Biotin-amide amidohydrolase | Biotin amide + H2O <-> Biotin + Ammonium | cytosol | - | WP_000800206.1 or SEEM41H_RS20800 | -
BSORx: Biotin sulfoxide reductase | d-biotin d-sulfoxide + H+ + NADH -> Biotin + H2O + NAD+ | cytosol | 1.-.-.- | WP_000148441.1 or SEEM41H_RS22085 | -
BSORy: Biotin sulfoxide reductase | d-biotin d-sulfoxide + H+ + NADPH -> Biotin + H2O + NADP+ | cytosol | 1.-.-.- | WP_000148441.1 or SEEM41H_RS22085 | -
BTNCLi: biotin-carboxyl-carrier-protein:carbon-dioxide ligase (ADP-forming) | Holocarboxylase (biotin covalent bound to Lys residue of apoC) + ATP + Bicarbonate -> ADP + Carboxybiotin-carboxyl-carrier protein + H+ + phosphate | cytosol | - | (SEEM41H_RS10800 and SEEM41H_RS21390 and SEEM41H_RS10795 and unknown gene) or WP_000815609.1 | -
BTND1: Biotinidase (Biotin) | Biocytin + H2O -> Biotin + L-lysine | cytosol | 3.5.1.12 | WP_000800206.1 or SEEM41H_RS20800 | -
MALCOAMT: Malonyl-CoA methyltransferase BioC | S-Adenosyl-L-methionine + Malonyl-CoA -> S-Adenosyl-L-homocysteine + Malonyl-CoA methyl ester | cytosol | 2.1.1.197 | - | -
MALCOACD: Malonyl-CoA condensation catalyzed by FabH | H+ + Malonyl-[acyl-carrier protein] + Malonyl-CoA methyl ester -> 3-ketoglutaryl-ACP methyl ester + CO2 + CoA | cytosol | - | - | -
3OAACPR1: 3-ketoacyl-ACP-reductase (FabG) | 3-ketoglutaryl-ACP methyl ester + H+ + NADPH -> 3-hydroxyglutaryl-ACP methyl ester + NADP+ | cytosol | - | - | -
3HACPR1: 3-hydroxyacyl-ACP-dehydratase (FabZ) | 3-hydroxyglutaryl-ACP methyl ester -> Enoylglutaryl-ACP methyl ester + H2O | cytosol | - | - | -
EACPR1: Enoyl-ACP-reductase (FabI) | Enoylglutaryl-ACP methyl ester + H+ + NADPH -> Glutaryl-ACP methyl ester + NADP+ | cytosol | - | - | -
GACPCD: Glutaryl-ACP condensation catalyzed by FabB or FabF | Glutaryl-ACP methyl ester + H+ + Malonyl-[acyl-carrier protein] -> 3-ketopimeloyl-ACP methyl ester + acyl carrier protein + CO2 | cytosol | - | - | -
3OAACPR2: 3-ketoacyl-ACP-reductase (FabG) | 3-ketopimeloyl-ACP methyl ester + H+ + NADPH -> 3-hydroxypimeloyl-ACP methyl ester + NADP+ | cytosol | - | - | -
3HACPR2: 3-hydroxyacyl-ACP-dehydratase (FabZ) | 3-hydroxypimeloyl-ACP methyl ester -> Enoylpimeloyl-ACP methyl ester + H2O | cytosol | - | - | -
EACPR2: Enoyl-ACP-reductase (FabI) | Enoylpimeloyl-ACP methyl ester + H+ + NADPH -> NADP+ + Pimeloyl-ACP methyl ester | cytosol | - | - | -
PMACPME: Cleavage of ester from pimeloyl-ACP methyl ester (BioH) | H2O + Pimeloyl-ACP methyl ester -> H+ + methanol + Pimeloyl-ACP | cytosol | 3.1.1.85 | 766761.3.1528_4.peg | -